Gut microbiome atlas model msp_1793: Terpenoid backbone biosynthesis
Organism: Prevotella denticola (metagenomic species pangenome msp_1793)
16 reactions.
The model file names no subsystems; reactions are grouped by the subsystem or pathway that their identifiers have in BiGG, VMH, KEGG or MetaCyc, so a group may be only a fragment of its pathway.

1. (R)-Mevalonate:NAD+ oxidoreductase (CoA-acetylating), EC 1.1.1.88
   2 NAD + CoA + Mevalonic acid ⇌ 2 NADH + 2 H+ + HMG-CoA  (cytosol)

2. ATP:(R)-5-phosphomevalonate phosphotransferase, EC 2.7.4.2
   ATP + 5-phosphomevalonate ⇌ ADP + 5-diphosphomevalonate  (cytosol)

3. ATP:(R)-5-diphosphomevalonate carboxy-lyase (dehydrating), EC 4.1.1.33
   ATP + 5-diphosphomevalonate → ADP + Phosphate + CO2 + Isopentenyldiphosphate  (cytosol)

4. Isopentenyl-diphosphate delta3-delta2-isomerase, EC 5.3.3.2
   Isopentenyldiphosphate ⇌ DMAPP  (cytosol)

5. Dimethylallyl-diphosphate:isopentenyl-diphosphate, EC 2.5.1.1, 2.5.1.10, 2.5.1.29
   Isopentenyldiphosphate + DMAPP → PPi + Geranyldiphosphate  (cytosol)

6. Geranyl-diphosphate:isopentenyl-diphosphate geranyltrans-transferase, EC 2.5.1.1, 2.5.1.10, 2.5.1.29
   Isopentenyldiphosphate + Geranyldiphosphate → PPi + Farnesyldiphosphate  (cytosol)

7. trans,trans-Farnesyl-diphosphate:isopentenyl-diphosphate, EC 2.5.1.29
   Isopentenyldiphosphate + Farnesyldiphosphate → PPi + Geranylgeranyl diphosphate  (cytosol)

8. Hexaprenyl-pyrophosphate-synthase, EC 2.5.1.83
   3 Isopentenyldiphosphate + Farnesyldiphosphate → 3 PPi + all-trans-Hexaprenyl diphosphate  (cytosol)

9. di-trans,poly-cis-Decaprenyl-diphosphate:isopentenyl-diphosphate, EC 2.5.1.31
   7 Isopentenyldiphosphate + trans,trans,cis-Geranylgeranyl diphosphate → 7 PPi + Bactoprenyl diphosphate  (cytosol)

10. CTP: 2-C-Methyl-D-erythritol 4-phosphate cytidylyltransferase, EC 2.7.7.60
   CTP + 2-C-methyl-D-erythritol4-phosphate ⇌ PPi + 4--cytidine5-diphospho-2-C-methyl-D-erythritol  (cytosol)

11. ATP: 4-(Cytidine 5'-diphospho)-2-C-methyl-D-erythritol, EC 2.7.1.148
   ATP + 4--cytidine5-diphospho-2-C-methyl-D-erythritol ⇌ ADP + 2-phospho-4--cytidine5-diphospho-2-C-methyl-D-erythritol  (cytosol)

12. 2-Phospho-4-(cytidine 5'-diphospho)-2-C-methyl-D-erythritol, EC 4.6.1.12
   CMP + 2-C-methyl-D-erythritol2-4-cyclodiphosphate → 2-phospho-4--cytidine5-diphospho-2-C-methyl-D-erythritol  (cytosol)

13. 1-Deoxy-D-xylulose-5-phosphate isomeroreductase, EC 1.1.1.267
   NADP + 2-C-methyl-D-erythritol4-phosphate ⇌ NADPH + H+ + 1-deoxy-D-xylulose5-phosphate  (cytosol)

14. (E)-4-hydroxy-3-methylbut-2-en-1-yl-diphosphate:oxidized ferredoxinoxidoreductase (hydrating), EC 1.17.7.1
   2-C-methyl-D-erythritol2-4-cyclodiphosphate + 2 Reducedferredoxin ⇌ H2O + 1-Hydroxy-2-methyl-2-butenyl 4-diphosphate + 2 Oxidizedferredoxin  (cytosol)

15. isopentenyl-diphosphate:NAD(P)+ oxidoreductase, EC 1.17.1.2
   NADPH + H+ + 1-Hydroxy-2-methyl-2-butenyl 4-diphosphate → H2O + NADP + Isopentenyldiphosphate  (cytosol)

16. 1-hydroxy-2-methyl-2-(E)-butenyl 4-diphosphate reductase (dmpp), EC 1.17.1.2
   NADH + H+ + 1-Hydroxy-2-methyl-2-butenyl 4-diphosphate → H2O + NAD + DMAPP  (cytosol)